AGORA2 Staphylococcus aureus subsp aureus 21189: Exchange/demand reaction
Organism: Staphylococcus aureus subsp aureus 21189
184 reactions and 110 genes.

1. Demand for ATP, Cytosolic (DM_atp_c_)
   ATP + H2O → ADP + H+ + phosphate  (cytosol)

2. DNA replication (dreplication)
   → DNA replication  (cytosol)
   Genes: SA21189_RS15200 and SA21189_RS17180 and SA21189_RS14525 and unknown genes and SA21189_RS14530 and SA21189_RS12520 and SA21189_RS07100 and SA21189_RS05860 and SA21189_RS07105 and SA21189_RS05865 and unknown gene and (SA21189_RS15735 or SA21189_RS16405) and SA21189_RS12235 and SA21189_RS08755 and SA21189_RS05845 and SA21189_RS05840 and SA21189_RS11145 and SA21189_RS14750 and SA21189_RS10185 and SA21189_RS10180 and SA21189_RS15090 and SA21189_RS11680

3. Protein biosynthesis (pbiosynthesis)
   → Protein biosynthesis  (cytosol)
   Genes: SA21189_RS04595 and unknown genes and SA21189_RS04505 and SA21189_RS04640 and SA21189_RS04530 and SA21189_RS04665 and SA21189_RS04560 and SA21189_RS15140 and SA21189_RS06920 and SA21189_RS04630 and SA21189_RS05870 and SA21189_RS10155 and SA21189_RS04545 and SA21189_RS05795 and SA21189_RS11460 and SA21189_RS11540 and SA21189_RS04540 and SA21189_RS04585 and SA21189_RS11530 and (SA21189_RS04570 or SA21189_RS07190) and SA21189_RS15730 and SA21189_RS04555 and SA21189_RS08630 and SA21189_RS04515 and SA21189_RS11675 and SA21189_RS07400 and SA21189_RS04670 and SA21189_RS04520 and SA21189_RS16520 and SA21189_RS04525 and SA21189_RS09725 and SA21189_RS04580 and SA21189_RS05825 and SA21189_RS14835 and SA21189_RS12115 and SA21189_RS08325 and SA21189_RS12605 and SA21189_RS06730 and SA21189_RS04590 and SA21189_RS11255 and SA21189_RS11400 and SA21189_RS08725 and SA21189_RS12795 and SA21189_RS12655 and SA21189_RS11655 and (SA21189_RS17455 or SA21189_RS11090 or SA21189_RS07195) and SA21189_RS11210 and SA21189_RS11585 and SA21189_RS04600 and SA21189_RS12205 and SA21189_RS07355 and SA21189_RS11660 and SA21189_RS06975 and (SA21189_RS08590 or SA21189_RS0103130) and SA21189_RS04535 and SA21189_RS04620 and SA21189_RS04500 and SA21189_RS04510 and SA21189_RS17095 and SA21189_RS04565 and SA21189_RS06965 and SA21189_RS06925 and unknown gene and SA21189_RS06890 and SA21189_RS15740 and SA21189_RS10160 and SA21189_RS15180 and SA21189_RS07350 and SA21189_RS11455 and SA21189_RS15070 and SA21189_RS04550 and SA21189_RS06915 and SA21189_RS04625 and SA21189_RS06885 and SA21189_RS10165 and SA21189_RS04575

4. RNA transcription (rtranscription)
   → RNA transcription  (cytosol)
   Genes: SA21189_RS17110 and SA21189_RS15060 and unknown gene and SA21189_RS15095 and SA21189_RS05770 and SA21189_RS11140 and SA21189_RS04635 and SA21189_RS12150 and unknown gene and SA21189_RS06900 and SA21189_RS05765 and SA21189_RS06905 and SA21189_RS05875

Boundary reactions, cytosol, leaves the system: 4-Hydroxy-benzyl alcohol; 5-deoxyribose; 5-Methylthio-D-ribose; S-Adenosyl-4-methylthio-2-oxobutanoate; Hydroquinone; Sodium; Biotin; 5-Deoxyadenosine; teichuronic acid (GlcA + GalNac, 45 repeating unit).

Boundary reactions, cytosol, both ways: 4,5-dihydroxy-2,3-pentanedione; Produced biomass; Peptidoglycan polymer (n-1 subunits); Sulfur.

Boundary reactions, extracellular space, both ways: 2-Oxobutanoate; 4-Amino-5-hydroxymethyl-2-methylpyrimidine; 5-Aminosalicylic Acid (Mesalamine); 7-Aminoclonazepam; Acetate; N-Acetyl-5-Aminosalicylic Acid; Acetaldehyde; N-acetyl-D-glucosamine; N-Acetylisoniazid; N-acetylneuraminate; (R)-Acetoin; Adenine; Adenosine; Adenosylcobalamin; 2-Oxoglutarate; D-alanine; L-alanine; L-alanyl-L-aspartate; L-alanyl-L-glutamine; L-alanyl-L-glutamate; L-alanylglycine; L-alanyl-L-histidine; L-alanyl-L-leucine; L-alanyl-L-threonine; 7-Amino Nitrozepam; L-arabinose; Arbutin; L-arginine; Arsenobetaine; arsenite; arsenate; L-aspartate; Biotin; benzoate; Benzamide; calcium(2+); Cob(I)alamin; Cadmium; L-cysteinylglycine; Chloramphenicol; Choline; Choline sulfate; Citrate; Chloride; Carbon dioxide; Co2+; L-Carnitine; crotonobetaine; Cu2+; L-cysteine; Cytidine; Clonazepam; 2-deoxyadenosine; Deoxycytidine; Gemcitabine; 2,2-Difluorodeoxyuridine; Deoxyguanosine; Diacetyl; Deoxyinosine; 2-deoxy-D-ribose; Deoxyuridine; Ethanol; formaldehyde; Fe2+; Fe3+; Ferrichrome; Folate; Formate; D-Fructose; L-Fucose 1-phosphate; D-Glucose 6-phosphate; D-Galactose; galactitol; D-Glucosamine; gamma-butyrobetaine; D-glucose; D-gluconate; L-glutamine; L-glutamate; Glycine; Glycyl-L-asparagine; Glycyl-L-aspartate; glycine betaine; Glycerol; Glycerol 3-phosphate; Gly-Cys; Glycyl-L-glutamine; Glycyl-L-glutamate; Glycylleucine; Glycyl-L-methionine; Glycylphenylalanine; Glycylproline; Glycyl-L-tyrosine; proton; Water; Hydrogen sulfide; Hg2+; L-histidine; L-isoleucine; Inosine; Isoniazid; potassium; D-lactate; L-lactate; Lactose; L-leucine; L-lysine; L-malate; Maltose; Maltohexaose; maltotriose; D-Mannose; D-Mannose 6-phosphate; methanol; D-Methionine; L-methionine; L-methionyl-L-alanine; L-methionine-R-sulfoxide; L-Methionine Sulfoxide; magnesium; Mn2+; D-Mannitol; Menaquinone 7; Menaquinone 8; Sodium; Nicotinate; Nicotinamide; Nitrosochloramphenicol; Ammonium; nickel; Nitrite; Nitrate; Nitrazepam, Benzalin, Neozepam; O2; Ornithine; Lead; Protoheme; hydrogenphosphate; Pimelate; (R)-Pantothenate; Diphosphate; L-proline; Putrescine; R406; R788 (Fostamatinib); D-ribose; Riboflavin; Salicin; D-glucitol; D-serine.

Boundary reactions, extracellular space, both ways: L-serine; Siroheme; sulfate; Spermidine; Succinate; Sucrose; Thiamin; Thymidine; trimethylamine; Trimethylamine N-oxide; Trehalose; uracil; Urea; Uridine; L-valine; Xanthine; Zinc.